One subsystem of KBase model GCF_001457475.1, a genome-scale metabolic model of Achromobacter xylosoxidans: 22 reactions and 50 genes.
The model file names no subsystems; reactions are grouped by the subsystem or pathway that their identifiers have in BiGG, VMH, KEGG or MetaCyc, so a group may be only a fragment of its pathway.

- ATP + L-Aspartate <=> ADP + 4-Phospho-L-aspartate in the cytosol. ATP:L-aspartate 4-phosphotransferase (EC 2.7.2.4), encoded by AT699_RS21880.
- NADPH + H+ + 4-Phospho-L-aspartate => NADP + Phosphate + L-Aspartate4-semialdehyde in the cytosol. L-Aspartate-4-semialdehyde:NADP+ oxidoreductase (phosphorylating) (EC 1.2.1.11), encoded by AT699_RS10090.
- NAD + L-Homoserine <=> NADH + H+ + L-Aspartate4-semialdehyde in the cytosol. L-Homoserine:NAD+ oxidoreductase (EC 1.1.1.3), encoded by AT699_RS27730 and AT699_RS08795.
- NADP + L-Homoserine <=> NADPH + H+ + L-Aspartate4-semialdehyde in the cytosol. L-Homoserine:NADP+ oxidoreductase (EC 1.1.1.3), encoded by AT699_RS27730 and AT699_RS08795.
- ATP + Glycerate <=> ADP + H+ + 3-Phosphoglycerate in the cytosol. ATP:(R)-glycerate 3-phosphotransferase (EC 2.7.1.31), encoded by AT699_RS04340.
- NAD + 3-Phosphoglycerate <=> NADH + H+ + 3-Phosphonooxypyruvate in the cytosol. 3-Phospho-D-glycerate:NAD+ 2-oxidoreductase (EC 1.1.1.95), encoded by AT699_RS25890 and AT699_RS01855 and AT699_RS00155 and AT699_RS19505 and AT699_RS26120 and AT699_RS13880 and AT699_RS19790 and AT699_RS02430 and AT699_RS17135 and AT699_RS10965 and AT699_RS02345 and AT699_RS03830.
- 2-Oxoglutarate + phosphoserine <=> L-Glutamate + 3-Phosphonooxypyruvate in the cytosol. 3-Phosphoserine:2-oxoglutarate aminotransferase (EC 2.6.1.52), encoded by AT699_RS07945.
- ATP + L-Homoserine <=> ADP + H+ + O-Phospho-L-homoserine in the cytosol. ATP:L-homoserine O-phosphotransferase (EC 2.7.1.39), encoded by AT699_RS09975.
- H2O + O-Phospho-L-homoserine => Phosphate + L-Threonine in the cytosol. O-phospho-L-homoserine phosphate-lyase (adding water;L-threonine-forming) (EC 4.2.3.1, 4.2.99.2), encoded by AT699_RS07265 and AT699_RS25135 and AT699_RS08800.
- L-Threonine => NH3 + 2-Oxobutyrate in the cytosol. L-threonine ammonia-lyase (2-oxobutanoate-forming) (EC 4.3.1.19), encoded by (AT699_RS14170 and AT699_RS06365) or (AT699_RS14670 and AT699_RS23750 and AT699_RS29070).
- L-Threonine <=> Glycine + Acetaldehyde in the cytosol. L-threonine acetaldehyde-lyase (glycine-forming) (EC 4.1.2.5), encoded by AT699_RS07370 and AT699_RS00090 and AT699_RS02050.
- H2O + Glycine + 5-10-Methylenetetrahydrofolate <=> L-Serine + Tetrahydrofolate in the cytosol. 5,10-Methylenetetrahydrofolate:glycine hydroxymethyltransferase (EC 2.1.2.1), encoded by AT699_RS03395.
- L-Serine => NH3 + Pyruvate in the cytosol. L-serine ammonia-lyase (EC 4.2.1.13, 4.3.1.17, 4.3.1.19), encoded by AT699_RS08390.
- L-Serine + Indoleglycerol phosphate => H2O + L-Tryptophan + Glyceraldehyde3-phosphate in the cytosol. L-serine hydro-lyase [adding 1-C-(indol-3-yl)glycerol 3-phosphate; L-tryptophan and glyceraldehyde-3-phosphate-forming] (EC 4.2.1.20), encoded by AT699_RS07115 and AT699_RS07110 and AT699_RS18010 and AT699_RS18015.
- Tetrahydrofolate + S-Aminomethyldihydrolipoylprotein => NH3 + 5-10-Methylenetetrahydrofolate + Dihydrolipolprotein in the cytosol. S-aminomethyldihydrolipoylprotein:(6S)-tetrahydrofolate aminomethyltransferase (ammonia-forming) (EC 2.1.2.10), encoded by AT699_RS26765 and AT699_RS26770.
- NAD + Dihydrolipolprotein <=> NADH + H+ + Lipoylprotein in the cytosol. dihydrolipoylprotein:NAD+ oxidoreductase (EC 1.8.1.4), encoded by AT699_RS13080 or (AT699_RS26765 and AT699_RS26760) or AT699_RS26765.
- Glycine + H+ + Lipoylprotein => CO2 + S-Aminomethyldihydrolipoylprotein in the cytosol. glycine:lipoylprotein oxidoreductase (decarboxylating and acceptor-aminomethylating) (EC 1.4.4.2), encoded by AT699_RS26760.
- H2O + O2 + Glycine => NH3 + H2O2 + Glyoxalate in the cytosol. glycine:oxygen oxidoreductase (deaminating) (EC 1.4.3.19, 1.4.3.2, 1.4.3.3), encoded by AT699_RS10700 and AT699_RS00210.
- H2O + phosphoserine => Phosphate + L-Serine in the cytosol. O-phospho-L-serine phosphohydrolase (EC 3.1.3.3), encoded by AT699_RS06875 and AT699_RS13135 and AT699_RS04520.
- NAD + Choline <=> NADH + H+ + Betaine aldehyde in the cytosol. choline dehydrogenase (EC 1.1.1.1), encoded by AT699_RS21140 and AT699_RS18055 and AT699_RS15825 and AT699_RS17975.
- H2O + NAD + Betaine aldehyde => NADH + 2 H+ + BET in the cytosol. p-cumic alcohol:NAD+ oxidoreductase (EC 1.2.1.8), encoded by AT699_RS01560.
- H2O + NADP + Betaine aldehyde => NADPH + 2 H+ + BET in the cytosol. p-Cumic alcohol:NADP+ oxidoreductase (EC 1.2.1.8), encoded by AT699_RS01560.

Subsystem: Glycine, serine and threonine metabolism